BC01_69 (blhansen/GEM_method_review): ANDROGEN AND ESTROGEN SYNTHESIS AND METABOLISM
Organism: an organism or community that the file does not name
18 reactions and 5 genes.
The model file names no subsystems; reactions are grouped by the subsystem or pathway that their identifiers have in BiGG, VMH, KEGG or MetaCyc, so a group may be only a fragment of its pathway.

1. RE1635 (RE1635M)
   17beta-estradiol-2,3-quinone + glutathionate(1-) <=> 2-hydroxy-17beta-estradiol-4-S-glutathione  (mitochondrion)
   Genes: HGNC:16906 or HGNC:4643 or HGNC:7061

2. RE1635 (RE1635R)
   17beta-estradiol-2,3-quinone + glutathionate(1-) <=> 2-hydroxy-17beta-estradiol-4-S-glutathione  (endoplasmic reticulum)
   Genes: HGNC:7061 or HGNC:7063 or HGNC:7064

3. RE1635 (RE1635X)
   17beta-estradiol-2,3-quinone + glutathionate(1-) <=> 2-hydroxy-17beta-estradiol-4-S-glutathione  (peroxisome)
   Genes: HGNC:16906

4. RE1815 (RE1815M)
   estrone-2,3-quinone + glutathionate(1-) <=> 2-hydroxyestrone-1-S-glutathione  (mitochondrion)
   Genes: HGNC:16906 or HGNC:4643 or HGNC:7061

5. RE1815 (RE1815R)
   estrone-2,3-quinone + glutathionate(1-) <=> 2-hydroxyestrone-1-S-glutathione  (endoplasmic reticulum)
   Genes: HGNC:7061 or HGNC:7063 or HGNC:7064

6. RE1815 (RE1815X)
   estrone-2,3-quinone + glutathionate(1-) <=> 2-hydroxyestrone-1-S-glutathione  (peroxisome)
   Genes: HGNC:16906

7. RE1816 (RE1816M)
   17beta-estradiol-3,4-quinone + glutathionate(1-) <=> 4-hydroxy-17beta-estradiol-2-S-glutathione  (mitochondrion)
   Genes: HGNC:16906 or HGNC:4643 or HGNC:7061

8. RE1816 (RE1816R)
   17beta-estradiol-3,4-quinone + glutathionate(1-) <=> 4-hydroxy-17beta-estradiol-2-S-glutathione  (endoplasmic reticulum)
   Genes: HGNC:7061 or HGNC:7063 or HGNC:7064

9. RE1816 (RE1816X)
   17beta-estradiol-3,4-quinone + glutathionate(1-) <=> 4-hydroxy-17beta-estradiol-2-S-glutathione  (peroxisome)
   Genes: HGNC:16906

10. RE1817 (RE1817M)
   estrone-3,4-quinone + glutathionate(1-) <=> 4-hydroxyestrone-2-S-glutathione  (mitochondrion)
   Genes: HGNC:16906 or HGNC:4643 or HGNC:7061

11. RE1817 (RE1817R)
   estrone-3,4-quinone + glutathionate(1-) <=> 4-hydroxyestrone-2-S-glutathione  (endoplasmic reticulum)
   Genes: HGNC:7061 or HGNC:7063 or HGNC:7064

12. RE1817 (RE1817X)
   estrone-3,4-quinone + glutathionate(1-) <=> 4-hydroxyestrone-2-S-glutathione  (peroxisome)
   Genes: HGNC:16906

13. RE2318 (RE2318M)
   17beta-estradiol-2,3-quinone + glutathionate(1-) <=> 2-hydroxy-17beta-estradiol-1-S-glutathione  (mitochondrion)
   Genes: HGNC:16906 or HGNC:4643 or HGNC:7061

14. RE2318 (RE2318R)
   17beta-estradiol-2,3-quinone + glutathionate(1-) <=> 2-hydroxy-17beta-estradiol-1-S-glutathione  (endoplasmic reticulum)
   Genes: HGNC:7061 or HGNC:7063 or HGNC:7064

15. RE2318 (RE2318X)
   17beta-estradiol-2,3-quinone + glutathionate(1-) <=> 2-hydroxy-17beta-estradiol-1-S-glutathione  (peroxisome)
   Genes: HGNC:16906

16. RE2319 (RE2319M)
   estrone-2,3-quinone + glutathionate(1-) <=> 2-hydroxyestrone-4-S-glutathione  (mitochondrion)
   Genes: HGNC:16906 or HGNC:4643 or HGNC:7061

17. RE2319 (RE2319R)
   estrone-2,3-quinone + glutathionate(1-) <=> 2-hydroxyestrone-4-S-glutathione  (endoplasmic reticulum)
   Genes: HGNC:7061 or HGNC:7063 or HGNC:7064

18. RE2319 (RE2319X)
   estrone-2,3-quinone + glutathionate(1-) <=> 2-hydroxyestrone-4-S-glutathione  (peroxisome)
   Genes: HGNC:16906

Genes: HGNC:16906, HGNC:4643, HGNC:7061, HGNC:7063, HGNC:7064